Metabolism of xenobiotics by cytochrome P450 in Rickettsia japonica
Subsystem of 35790.36 (emmamglass/PATHGENN), a genome-scale metabolic model of Rickettsia japonica. It holds 19 reactions and 1 gene.
The model file names no subsystems; reactions are grouped by the subsystem or pathway that their identifiers have in BiGG, VMH, KEGG or MetaCyc, so a group may be only a fragment of its pathway.
The model names genes by KEGG entries, such as rja:RJP_0519. These are probably homologs, not this organism's own genes.

1. glutathione-S-transferase (rxn16246_c), EC 2.5.1.18
   2,3-Epoxyaflatoxin B1 + GSH <-> Aflatoxin B1exo-8,9-epoxide-GSH  (cytosol)
   Genes: rja:RJP_0519

2. 1,1-Dichloroethylene-Epoxide:Glutathione S-(Chloroepoxyethyl)Transferase [2-(S-Glutathionyl)Acetyl-Chloride-Forming] (rxn04895_c), EC 2.5.1.18
   2,2-Dichlorooxirane + GSH <-> 2-(S-Glutathionyl)acetyl chloride + Cl- + H+  (cytosol)
   Genes: rja:RJP_0519

3. Trichloroethene:Glutathione S-(1,2-Dichlorovinyl)Transferase (rxn04903_c), EC 2.5.1.18
   TCE + GSH <-> DCVG + H+ + Cl-  (cytosol)
   Genes: rja:RJP_0519

4. 2-(S-Glutathionyl)Acetyl-Chloride:Glutathione 2-(S-Glutathionyl)Acetyltransferase (rxn07181_c), EC 2.5.1.18
   GSH + 2-(S-Glutathionyl)acetyl chloride <-> 2-(S-Glutathionyl)acetyl glutathione + H+ + Cl-  (cytosol)
   Genes: rja:RJP_0519

5. Chloroacetyl-Chloride:Glutathione S-Chloroacetyltransferase (rxn04896_c), EC 2.5.1.18
   Chloroacetyl chloride + GSH <-> S-(2-Chloroacetyl)glutathione + H+ + Cl-  (cytosol)
   Genes: rja:RJP_0519

6. 1-Nitro-5-Hydroxy-6-Glutathionyl-5,6-Dihydronaphthalene Glutathione-Lyase (Epoxide-Forming) (rxn04832_c), EC 2.5.1.18
   1-Nitronaphthalene-5,6-oxide + GSH <-> 1-Nitro-5-hydroxy-6-glutathionyl-5,6-dihydronaphthalene  (cytosol)
   Genes: rja:RJP_0519

7. 1-Nitro-7-Hydroxy-8-Glutathionyl-7,8-Dihydronaphthalene Glutathione-Lyase (Epoxide-Forming) (rxn04830_c), EC 2.5.1.18
   1-Nitronaphthalene-7,8-oxide + GSH <-> 1-Nitro-7-hydroxy-8-glutathionyl-7,8-dihydronaphthalene  (cytosol)
   Genes: rja:RJP_0519

8. 2,3-Dihydro-2-S-Glutathionyl-3-Hydroxy Bromobenzene Glutathione-Lyase (Epoxide-Forming) (rxn04873_c), EC 2.5.1.18
   Bromobenzene-2,3-oxide + GSH <-> 2,3-Dihydro-2-S-glutathionyl-3-hydroxy bromobenzene  (cytosol)
   Genes: rja:RJP_0519

9. 7,8-dihydro-7-hydroxy-8-S-glutathionyl-benzo[a]pyrene hydrolase (rxn15652_c), EC 2.5.1.18
   Benzo[a]pyrene-cis-7,8-dihydrodiol + GSH <-> 7,8-Dihydro-7-hydroxy-8-S-glutathionyl-benzo[a]pyrene + H2O  (cytosol)
   Genes: rja:RJP_0519

10. (1S)-Hydroxy-(2S)-Glutathionyl-1,2-Dihydronaphthalene Glutathione-Lyase (Epoxide-Forming) (rxn04811_c), EC 2.5.1.18
   (1S,2R)-Naphthalene epoxide + GSH <-> (1S)-Hydroxy-(2S)-glutathionyl-1,2-dihydronaphthalene  (cytosol)
   Genes: rja:RJP_0519

11. S-(2,2-Dichloro-1-Hydroxy)Ethyl-Glutathione 2,2-Dichloroacetaldehyde-Lyase (Glutathione-Forming) (rxn04894_c), EC 2.5.1.18
   2,2-Dichloroacetaldehyde + GSH <-> S-(2,2-Dichloro-1-hydroxy)ethyl glutathione  (cytosol)
   Genes: rja:RJP_0519

12. 4,5-Dihydro-4-Hydroxy-5-S-Glutathionyl-Benzo[A]Pyrene Glutathione-Lyase (Epoxide-Forming) (rxn04886_c), EC 2.5.1.18
   Benzo[a]pyrene-4,5-oxide + GSH <-> 4,5-Dihydro-4-hydroxy-5-S-glutathionyl-benzo[a]pyrene  (cytosol)
   Genes: rja:RJP_0519

13. 2-Bromoacetaldehyde:Glutathione S-(Formylmethyl)Transferase (rxn31883_c), EC 2.5.1.18
   2-Bromoacetaldehyde + GSH <-> HBr + S-(Formylmethyl)glutathione + H+  (cytosol)
   Genes: rja:RJP_0519

14. 1,2-Dibromoethane:Glutathione Ethylenetransferase (rxn32152_c), EC 2.5.1.18
   1,2-Dibromoethane + GSH <-> Glutathione episulfonium ion + H+ + 2 HBr  (cytosol)
   Genes: rja:RJP_0519

15. (1R)-Glutathionyl-(2R)-Hydroxy-1,2-Dihydronaphthalene Glutathione-Lyase (Epoxide-Forming) (rxn04810_c), EC 2.5.1.18
   GSH + (1S,2R)-Naphthalene epoxide <-> (1R)-Glutathionyl-(2R)-hydroxy-1,2-dihydronaphthalene  (cytosol)
   Genes: rja:RJP_0519

16. 3,4-Dihydro-3-Hydroxy-4-S-Glutathionyl Bromobenzene Glutathione-Lyase (Epoxide-Forming) (rxn04872_c), EC 2.5.1.18
   Bromobenzene-3,4-oxide + GSH <-> 3,4-Dihydro-3-hydroxy-4-S-glutathionyl bromobenzene  (cytosol)
   Genes: rja:RJP_0519

17. 1-Nitro-5-Glutathionyl-6-Hydroxy-5,6-Dihydronaphthalene Glutathione-Lyase (Epoxide-Forming) (rxn04833_c), EC 2.5.1.18
   GSH + 1-Nitronaphthalene-5,6-oxide <-> 1-Nitro-5-glutathionyl-6-hydroxy-5,6-dihydronaphthalene  (cytosol)
   Genes: rja:RJP_0519

18. (1R)-Hydroxy-(2R)-Glutathionyl-1,2-Dihydronaphthalene Glutathione-Lyase (Epoxide-Forming) (rxn04809_c), EC 2.5.1.18
   (1R,2S)-Naphthalene epoxide + GSH <-> (1R)-Hydroxy-(2R)-glutathionyl-1,2-dihydronaphthalene  (cytosol)
   Genes: rja:RJP_0519

19. 1-Nitro-7-Glutathionyl-8-Hydroxy-7,8-Dihydronaphthalene Glutathione-Lyase (Epoxide-Forming) (rxn04831_c), EC 2.5.1.18
   GSH + 1-Nitronaphthalene-7,8-oxide <-> 1-Nitro-7-glutathionyl-8-hydroxy-7,8-dihydronaphthalene  (cytosol)
   Genes: rja:RJP_0519